One subsystem of The Consensus Genome-Scale Metabolic Model of Yeast (hongzhonglu/digital_cell_course), a genome-scale metabolic model of Saccharomyces cerevisiae S288C: 7 reactions and 19 genes.

- UDP-D-glucose [cytoplasm] -> (1->3)-beta-D-glucan [cell envelope] + H+ [cytoplasm] + UDP [cytoplasm]. 1,3-beta-glucan synthase (EC 2.4.1.34), encoded by (RHO1 and FKS1) or (RHO1 and GSC2) or (RHO1 and FKS3). PMID 7649185. KEGG R03118; MetaNetX MNXR143499. MetaNetX ID curated (PR #220)
- UDP-D-glucose [cytoplasm] -> (1->6)-beta-D-glucan [cell envelope] + H+ [cytoplasm] + UDP [cytoplasm]. 1,6-beta-glucan synthase, encoded by SKN1 or KRE6. PMID 8321211.
- D-glucose 6-phosphate + UDP-D-glucose -> alpha,alpha-trehalose 6-phosphate + H+ + UDP in the cytoplasm. alpha,alpha-trehalose-phosphate synthase (UDP-forming) (EC 2.4.1.15, 3.1.3.12), encoded by (TPS1 and TPS2 and TSL1) or (TPS1 and TPS2 and TPS3). PMID 21623372. KEGG R00836; MetaNetX MNXR143415. MetaNetX ID curated (PR #220)
- alpha,alpha-trehalose 6-phosphate + H2O -> phosphate + trehalose in the cytoplasm. trehalose-phosphatase (EC 2.4.1.15, 3.1.3.12), encoded by (TPS1 and TPS2 and TSL1) or (TPS1 and TPS2 and TPS3). PMID 21623372. KEGG R02778; MetaNetX MNXR104926.
- (1->3)-beta-D-glucan + H2O -> D-glucose in the extracellular. exo-1,3-beta-glucan glucohydrase (EC 3.2.1.58, 3.2.1.6), encoded by EXG2 or BGL2 or EXG1 or DSE4 or SPR1. PMID 8458852. KEGG R00308; MetaNetX MNXR106465.
- UDP-D-glucose -> glycogen + H+ + UDP in the cytoplasm. glycogen (starch) synthase (EC 2.4.1.11, 2.4.1.186), encoded by (GSY1 and GLG2) or (GSY1 and GLG1) or (GLG2 and GSY2) or (GLG1 and GSY2). PMID 8900126. MetaNetX MNXR143136. MetaNetX ID curated (PR #220) | model.S(610,399) curated (PR #222)
- H2O + 6-O-alpha-D-glucopyranosyl-D-fructofuranose -> D-fructose + D-glucose in the cytoplasm. alpha-glucosidase (EC 3.2.1.20), no gene assigned. MetaNetX MNXR130717. added after the Biolog update (PR #149); sabiork:11700;6-O-alpha-D-glucopyranosyl-D-fructofuranose_C Source

Subsystem: Starch and sucrose metabolism